Path2Models BMID000000140702: Ubiquinone and other terpenoid-quinone biosynthesis
Organism: Lactobacillus crispatus (strain ST1)
8 reactions and 4 genes.
The model assigns no subsystems; reactions are grouped by the KEGG pathway of their KEGG reaction, so a group may be only a fragment of its pathway. Arrows are two-way because the pipeline did not curate directions.

1. R06859, EC 2.1.1.163
   H(+) + Phylloquinone + S-adenosyl-L-homocysteine ⇌ S-adenosyl-L-methionine + demethylphylloquinone  (intracellular)
   Genes: LCRIS_01636

2. R06858, EC 2.5.1.-
   1,4-dihydroxy-2-naphthoate + Phytyl diphosphate ⇌ diphosphate(3-) + CO(2) + demethylphylloquinone  (intracellular)
   Genes: LCRIS_01619 or LCRIS_01634

3. all-trans-polyprenyl diphosphate:1,4-dihydroxy-2-naphthoate polyprenyltransferase, EC 2.5.1.74
   1,4-dihydroxy-2-naphthoate + all-trans-Octaprenyl diphosphate ⇌ diphosphate(3-) + CO(2) + 2-Demethylmenaquinone  (intracellular)
   Genes: LCRIS_01619 or LCRIS_01634

4. S-adenosyl-L-methione:demethylmenaquinone methyltransferase, EC 2.1.1.163
   H(+) + S-adenosyl-L-homocysteine + Menaquinone ⇌ S-adenosyl-L-methionine + 2-Demethylmenaquinone  (intracellular)
   Genes: LCRIS_01636

5. R08774, EC 2.1.1.201
   S-adenosyl-L-homocysteine + 2-Polyprenyl-3-methyl-6-methoxy-1,4-benzoquinone ⇌ S-adenosyl-L-methionine + 2-Polyprenyl-6-methoxy-1,4-benzoquinone  (intracellular)
   Genes: LCRIS_01636

6. methyltransferase, EC 2.1.1.163, 2.1.1.201
   H(+) + S-adenosyl-L-homocysteine + 2-Octaprenyl-3-methyl-6-methoxy-1,4-benzoquinone ⇌ S-adenosyl-L-methionine + 6-methoxy-2-octaprenyl-1,4-benzoquinone  (intracellular)
   Genes: LCRIS_01636

7. all-trans-octaprenyl-diphosphate:4-hydroxybenzoate 3-octaprenyltransferase, EC 2.5.1.-, 2.5.1.39
   4-hydroxybenzoate + all-trans-Octaprenyl diphosphate ⇌ diphosphate(3-) + 4-hydroxy-3-octaprenylbenzoate  (intracellular)
   Genes: MetaCyc_GIX1_1700_MONOMER

8. chorismate hydroxymutase, EC 5.4.4.2, 5.4.99.6
   chorismate(2-) ⇌ isochorismate(2-)  (intracellular)